Model Exported from COBRA Toolbox (emilpaulitz/PCM): phosphatidylglycerol synthesis, chloroplast
Organism: Arabidopsis thaliana
3 reactions and 3 genes.

reaction | equation | compartment | EC | gene rule | PMID
FAD6_h14: omega-6 fatty acid desaturase, chloroplastic | O2, oxygen [chloroplast] + 2 H+, proton [chloroplast] + 2 Reduced ferredoxin [chloroplast] + [GP0401] PG(18:1(9Z)/16:1(3E)), prokaryotic [chloroplastMembrane] => 2 H2O, water [chloroplast] + 2 Oxidized ferredoxin [chloroplast] + [GP0401] PG(18:2(9Z,12Z)/16:1(3E)), prokaryotic [chloroplastMembrane] | several | 1.14.19.23 | LOC107759483 or LOC107809769 | -
PGPP_h: phosphatidylglycerol-phosphate phosphatase | H2O, water [chloroplast] + [GP0501] PGP(18:1(9Z)/16:0), prokaryotic [chloroplastMembrane] => Orthophosphate [chloroplast] + [GP0401] PG(18:1(9Z)/16:0), prokaryotic [chloroplastMembrane] | several | 3.1.3.27 | - | -
FAD7_8_h17: sn-2 acyl-lipid omega-3 desaturase, chloroplastic | O2, oxygen [chloroplast] + 2 H+, proton [chloroplast] + 2 Reduced ferredoxin [chloroplast] + [GP0401] PG(18:2(9Z,12Z)/16:1(3E)), prokaryotic [chloroplastMembrane] => 2 H2O, water [chloroplast] + 2 Oxidized ferredoxin [chloroplast] + [GP0401] PG(18:3(9Z,12Z,15Z)/16:1(3E)), prokaryotic [chloroplastMembrane] | several | 1.14.19.35 | NW_015863602.1_prot_XP_016515722.1_28039 | 15545277